# Metabolic pathways - Cajanus cajan (pigeon pea) (part 8 of 13)
KEGG pathway ccaj01100
Organism: Cajanus cajan (pigeon pea) (Eukaryotes > Plants > Eudicots > Pea family)
Genes are placed on KEGG's reference pathway by orthology. The organism may not use every step.

## Further reactions
GMP <=> Guanosine. GMP + H2O <=> Guanosine + Orthophosphate (R01227, EC 3.1.3.5). Catalysed by 5'/3'-nucleotidase: 109803988, 109804056, 109805636, 109809295.
Canthaxanthin <=> Phoenicoxanthin. Canthaxanthin + 2 Reduced ferredoxin + H+ + Oxygen <=> Phoenicoxanthin + 2 Oxidized ferredoxin + H2O (R07568, EC 1.14.15.24). Catalysed by beta-carotene 3-hydroxylase: 109789930, 109803178, 109803642.
Phoenicoxanthin <=> Astaxanthin. Phoenicoxanthin + 2 Reduced ferredoxin + H+ + Oxygen <=> Astaxanthin + 2 Oxidized ferredoxin + H2O (R07572, EC 1.14.15.24). Catalysed by beta-carotene 3-hydroxylase: 109789930, 109803178, 109803642.
L-Arogenate <=> L-Tyrosine. L-Arogenate + NADP+ <=> L-Tyrosine + CO2 + NADPH + H+ (R00733, EC 1.3.1.78). Catalysed by arogenate dehydrogenase (NADP+), plant: 109808128, 109814142, 109816588.
alpha-D-Glucose 6-phosphate <=> D-Glucose 1-phosphate. D-Glucose 1-phosphate <=> alpha-D-Glucose 6-phosphate (R00959, EC 5.4.2.2). Catalysed by phosphoglucomutase: 109803676, PGM.
Phosphatidyl-N-methylethanolamine <=> Phosphatidyl-N-dimethylethanolamine. S-Adenosyl-L-methionine + Phosphatidyl-N-methylethanolamine <=> S-Adenosyl-L-homocysteine + Phosphatidyl-N-dimethylethanolamine (R03424, EC 2.1.1.71). Catalysed by phosphatidyl-N-methylethanolamine N-methyltransferase: PLMT (109808823).
Phosphatidyl-N-dimethylethanolamine <=> Phosphatidylcholine. S-Adenosyl-L-methionine + Phosphatidyl-N-dimethylethanolamine <=> S-Adenosyl-L-homocysteine + Phosphatidylcholine (R01320, EC 2.1.1.71). Catalysed by phosphatidyl-N-methylethanolamine N-methyltransferase: PLMT.
L-Glutamate 5-semialdehyde <=> L-Glutamate. L-Glutamate 5-semialdehyde + NADP+ + H2O <=> L-Glutamate + NADPH + H+ (R13148, EC 1.2.1.88). Catalysed by 1-pyrroline-5-carboxylate dehydrogenase: 109807911, 109808399.
N-Acetyl-D-glucosamine <=> N-Acetyl-D-glucosamine 6-phosphate. ATP + N-Acetyl-D-glucosamine <=> ADP + N-Acetyl-D-glucosamine 6-phosphate (R01201, EC 2.7.1.59). Catalysed by N-acetylglucosamine kinase: 109791885.
D-Mannose <=> D-Mannose 6-phosphate. ATP + D-Mannose <=> ADP + D-Mannose 6-phosphate (R01326, EC 2.7.1.1). Catalysed by hexokinase: 109798736, HXK1, 109804264, 109809282, HKL3, 109810835, HXK3.
Lactosylceramide <=> Globotriaosylceramide. UDP-D-galactose + Lactosylceramide <=> UDP + Globotriaosylceramide (R05960, EC 2.4.1.228). Catalysed by lactosylceramide 4-alpha-galactosyltransferase: 109788418, 109791649, 109804301.
UDP-glucuronate <=> UDP-D-galacturonate (R01385, EC 5.1.3.6). Catalysed by UDP-glucuronate 4-epimerase: 109798692, 109800184, GAE6 (109808050), GAE5 (109809783), GAE1 (109811898).
Hexadecanoic acid <=> Palmitoyl-CoA. ATP + Hexadecanoic acid + CoA <=> AMP + Palmitoyl-CoA + Diphosphate (R01280, EC 6.2.1.3). Catalysed by long-chain-fatty-acid---CoA ligase: 109800221, 109800629, 109801554, 109808144, 109809370, 109809571, 109810934, LACS8 (109811699), 109811711, 109814440, 109814741, LACS9 (109816069).
Ubiquinone + NADH + H+ => Ubiquinol + NAD+. Ubiquinone + NADH + H+ + 4 H+ <=> Ubiquinol + NAD+ + 4 H+ (R11945, EC 7.1.1.2). Catalysed by NADH-ubiquinone oxidoreductase chain 1: 109793693; NADH-ubiquinone oxidoreductase chain 2: 109793480, 109793583; NADH-ubiquinone oxidoreductase chain 3: 109794153; NADH dehydrogenase (ubiquinone) Fe-S protein 1: EMB1467 (109788701); NADH dehydrogenase (ubiquinone) Fe-S protein 7: 109795233, 109796713; NADH dehydrogenase (ubiquinone) Fe-S protein 8: 109803625, 109804120; NADH dehydrogenase (ubiquinone) flavoprotein 1: CI51 (109790358); NADH dehydrogenase (ubiquinone) flavoprotein 2: 109790370, 109808811; NAD(P)H-quinone oxidoreductase subunit 1: 109798075, ndhA (29293683); NAD(P)H-quinone oxidoreductase subunit 2: ndhB (29293609), ndhB (29293672); NAD(P)H-quinone oxidoreductase subunit 3: ndhC (29293630); NAD(P)H-quinone oxidoreductase subunit 4: ndhD (29293646); NAD(P)H-quinone oxidoreductase subunit 4L: ndhE (29293644); NAD(P)H-quinone oxidoreductase subunit 5: ndhF (29293676); NAD(P)H-quinone oxidoreductase subunit 6: ndhG (29293645); NAD(P)H-quinone oxidoreductase subunit H: ndhH (29293639); NAD(P)H-quinone oxidoreductase subunit I: ndhI (29293684); NAD(P)H-quinone oxidoreductase subunit J: ndhJ (29293615); NAD(P)H-quinone oxidoreductase subunit K: ndhK (29293570).
Ubiquinone + Succinate <=> Ubiquinol + Fumarate (R13223, EC 1.3.5.1). Catalysed by succinate dehydrogenase (ubiquinone) flavoprotein subunit: 109800821, 109810493; succinate dehydrogenase (ubiquinone) iron-sulfur subunit: 109812842.
D-Ribose 5-phosphate <=> 5-Phospho-alpha-D-ribose 1-diphosphate. ATP + D-Ribose 5-phosphate <=> AMP + 5-Phospho-alpha-D-ribose 1-diphosphate (R01049, EC 2.7.6.1). Catalysed by ribose-phosphate pyrophosphokinase: 109797547, 109808536.
(Glc)3 (GlcNAc)2 (Man)9 (PP-Dol)1 + Protein asparagine <=> Dolichyl diphosphate + (Glc)3 (GlcNAc)2 (Man)9 (Asn)1. Protein asparagine + G00008 <=> Dolichyl diphosphate + G00009 (R05976, EC 2.4.99.18). Catalysed by dolichyl-diphosphooligosaccharide---protein glycosyltransferase: STT3A (109788666), STT3B (109796183); dolichyl-diphosphooligosaccharide---protein glycosyltransferase subunit 1 (ribophorin I): 109802361, 109810605; dolichyl-diphosphooligosaccharide---protein glycosyltransferase subunit 2 (ribophorin II): 109790098, 109792854; dolichyl-diphosphooligosaccharide---protein glycosyltransferase subunit DAD1/OST2: ATDAD1 (109799894); dolichyl-diphosphooligosaccharide---protein glycosyltransferase subunit DDOST/WBP1: DGL1 (109801456).
ADP + Orthophosphate <=> ATP + H2O. ATP + H2O <=> ADP + Orthophosphate (R00086, EC 3.6.1.15, 3.6.1.5). Catalysed by apyrase: 109792790, 109817023; nucleoside-triphosphatase: 109800047; apyrase: 109802056, 109802912, 109810473, 109810487, 109812807.
Plastoquinol + Oxidized plastocyanin => Plastoquinone + Reduced plastocyanin. Plastoquinol + 2 Oxidized plastocyanin + 2 H+ <=> Plastoquinone + 2 Reduced plastocyanin + 4 H+ (R03817, EC 7.1.1.6). Catalysed by cytochrome b6-f complex iron-sulfur subunit: PETC (109806045).
Plastoquinone + H2O => Plastoquinol + Oxygen. 2 H2O + 2 Plastoquinone + 4 hn <=> Oxygen + 2 Plastoquinol (R09503, EC 1.10.3.9). Catalysed by photosystem II P680 reaction center D1 protein: psbA (29293653); photosystem II P680 reaction center D2 protein: psbD (29293616).
Reduced plastocyanin + Oxidized ferredoxin => Oxidized plastocyanin + Reduced ferredoxin. Reduced plastocyanin + Oxidized ferredoxin + hn <=> Oxidized plastocyanin + Reduced ferredoxin (R09542, EC 1.97.1.12). Catalysed by photosystem I P700 chlorophyll a apoprotein A1: psaA (29293573); photosystem I P700 chlorophyll a apoprotein A2: 109793751, psaB (29293574); photosystem I iron-sulfur center: psaC (29293643).
D-Ribose 5-phosphate + D-Glyceraldehyde 3-phosphate + L-Glutamine <=> Pyridoxal phosphate. D-Ribose 5-phosphate + D-Glyceraldehyde 3-phosphate + L-Glutamine <=> Pyridoxal phosphate + L-Glutamate + 3 H2O + Orthophosphate (R10089, EC 4.3.3.6). Catalysed by pyridoxal 5'-phosphate synthase pdxS subunit: 109787861; pyridoxal 5'-phosphate synthase pdxT subunit: PDX2 (109810140).
L-Lysine <=> N6-(L-1,3-Dicarboxypropyl)-L-lysine. N6-(L-1,3-Dicarboxypropyl)-L-lysine + NADP+ + H2O <=> L-Lysine + 2-Oxoglutarate + NADPH + H+ (R00716, EC 1.5.1.8). Catalysed by alpha-aminoadipic semialdehyde synthase: 109807314.
N6-(L-1,3-Dicarboxypropyl)-L-lysine <=> L-2-Aminoadipate 6-semialdehyde. N6-(L-1,3-Dicarboxypropyl)-L-lysine + NAD+ + H2O <=> L-Glutamate + L-2-Aminoadipate 6-semialdehyde + NADH + H+ (R02313, EC 1.5.1.9). Catalysed by alpha-aminoadipic semialdehyde synthase: 109807314.
L-2-Aminoadipate 6-semialdehyde <=> L-2-Aminoadipate. L-2-Aminoadipate 6-semialdehyde + NAD+ + H2O <=> L-2-Aminoadipate + NADH + H+ (R03102, EC 1.2.1.31). Catalysed by aldehyde dehydrogenase family 7 member A1: ALDH7B4.
L-2-Aminoadipate 6-semialdehyde <=> L-2-Aminoadipate. L-2-Aminoadipate 6-semialdehyde + NADP+ + H2O <=> L-2-Aminoadipate + NADPH + H+ (R03103, EC 1.2.1.31). Catalysed by aldehyde dehydrogenase family 7 member A1: ALDH7B4.
2-Oxoadipate <=> Glutaryl-CoA. 2-Oxoadipate + CoA + NAD+ <=> Glutaryl-CoA + CO2 + NADH + H+ (R01933, EC 1.2.1.-). Catalysed by dihydrolipoyl dehydrogenase: 109793046, LPD1, 109811008; 2-oxoglutarate dehydrogenase E2 component (dihydrolipoamide succinyltransferase): 109818236.
Malonyl-[acyl-carrier protein] + Hexadecanoyl-[acp] <=> 3-Oxostearoyl-[acp]. Hexadecanoyl-[acp] + Malonyl-[acyl-carrier protein] <=> 3-Oxostearoyl-[acp] + Acyl-carrier protein + CO2 (R07762, EC 2.3.1.179). Catalysed by 3-oxoacyl-[acyl-carrier-protein] synthase II: 109792397, 109808112, 109808574, KASI, 109818473.
3-Oxostearoyl-[acp] <=> (3R)-3-Hydroxyoctadecanoyl-[acyl-carrier protein]. 3-Oxostearoyl-[acp] + NADPH + H+ <=> (3R)-3-Hydroxyoctadecanoyl-[acyl-carrier protein] + NADP+ (R07763, EC 1.1.1.100). Catalysed by 3-oxoacyl-[acyl-carrier protein] reductase: 109802090, 109802822, 109803613, 109810737.
(3R)-3-Hydroxyoctadecanoyl-[acyl-carrier protein] <=> (2E)-Octadecenoyl-[acp]. (3R)-3-Hydroxyoctadecanoyl-[acyl-carrier protein] <=> (2E)-Octadecenoyl-[acp] + H2O (R07764, EC 2.3.1.-, 4.2.1.-). Catalysed by 3-hydroxyacyl-[acyl-carrier-protein] dehydratase: 109804696, 109804876.
(2E)-Octadecenoyl-[acp] <=> Octadecanoyl-[acyl-carrier protein]. (2E)-Octadecenoyl-[acp] + NADH + H+ <=> Octadecanoyl-[acyl-carrier protein] + NAD+ (R07765, EC 1.3.1.9). Catalysed by enoyl-[acyl-carrier protein] reductase I: MOD1, 109814288.
Octadecanoyl-[acyl-carrier protein] <=> Octadecanoic acid. Octadecanoyl-[acyl-carrier protein] + H2O <=> Acyl-carrier protein + Octadecanoic acid (R08163, EC 3.1.2.14). Catalysed by fatty acyl-ACP thioesterase A: 109816385.
Octanoyl-[acp] <=> Octanoic acid. Octanoyl-[acp] + H2O <=> Acyl-carrier protein + Octanoic acid (R08157, EC 3.1.2.21). Catalysed by fatty acyl-ACP thioesterase B: 109792425, 109796024, FATB, 109813179, 109818220.
Decanoyl-[acp] <=> Decanoic acid. Decanoyl-[acp] + H2O <=> Acyl-carrier protein + Decanoic acid (R08158, EC 3.1.2.21). Catalysed by fatty acyl-ACP thioesterase B: 109792425, 109796024, FATB, 109813179, 109818220.
Tetradecanoyl-[acp] <=> Tetradecanoic acid. Tetradecanoyl-[acp] + H2O <=> Acyl-carrier protein + Tetradecanoic acid (R08159, EC 3.1.2.14). Catalysed by fatty acyl-ACP thioesterase B: 109792425, 109796024, FATB, 109813179, 109818220.
Hexadecanoyl-[acp] <=> Hexadecanoic acid. Hexadecanoyl-[acp] + H2O <=> Acyl-carrier protein + Hexadecanoic acid (R01706, EC 3.1.2.14). Catalysed by fatty acyl-ACP thioesterase B: 109792425, 109796024, FATB, 109813179, 109818220.
Hexadecanoic acid <=> Palmitoyl-CoA. Palmitoyl-CoA + H2O <=> CoA + Hexadecanoic acid (R01274, EC 3.1.2.2, 3.1.2.22). Catalysed by acyl-coenzyme A thioesterase 1/2/4: 109797737, 109802508; palmitoyl-protein thioesterase: 109792058, 109801209.
Palmitoyl-CoA + Retinol <=> CoA + Retinyl palmitate (R02367, EC 2.3.1.76). Catalysed by diacylglycerol O-acyltransferase 1: 109804420, 109807689.
Retinol <=> Retinal. Retinol + NAD+ <=> Retinal + NADH + H+ (R02124, EC 1.1.1.1). Catalysed by alcohol dehydrogenase: 109801944, 109803278, 109810146; S-(hydroxymethyl)glutathione dehydrogenase / alcohol dehydrogenase: 109787935, 109788388, 109796918, 109798807, 109808285, 109808297, 109808886, 109809381.
Links beta-Carotene and Zeaxanthin. beta-Carotene + 4 Reduced ferredoxin + 2 H+ + 2 Oxygen <=> Zeaxanthin + 4 Oxidized ferredoxin + 2 H2O (R09747, EC 1.14.15.24). Catalysed by beta-carotene 3-hydroxylase: 109789930, 109803178, 109803642.
Links Retinol and Retinyl ester. Acyl-CoA + Retinol <=> CoA + Retinyl ester (R02366, EC 2.3.1.76). Catalysed by diacylglycerol O-acyltransferase 1: 109804420, 109807689.
11-cis-Retinol <=> 11-cis-Retinyl palmitate. Palmitoyl-CoA + 11-cis-Retinol <=> CoA + 11-cis-Retinyl palmitate (R08381, EC 2.3.1.76). Catalysed by diacylglycerol O-acyltransferase 1: 109804420, 109807689.
Retinol <=> Retinal. Retinol + NADP+ <=> Retinal + NADPH + H+ (R08379, EC 1.1.1.300, 1.1.1.-). Catalysed by dehydrogenase/reductase SDR family member 4: 109804417, 109808996.
Hexadecanoic acid <=> 16-Hydroxypalmitate. Hexadecanoic acid + [Reduced NADPH---hemoprotein reductase] + Oxygen <=> 16-Hydroxypalmitate + [Oxidized NADPH---hemoprotein reductase] + H2O (R09451, EC 1.14.14.80, 1.14.-.-). Catalysed by fatty acid omega-hydroxylase: CYP86A7 (109799840), 109802444; long-chain fatty acid omega-monooxygenase: CYP704B1 (109807855).
CoA <=> Acyl-carrier protein. CoA + Apo-[acyl-carrier protein] <=> Adenosine 3',5'-bisphosphate + Acyl-carrier protein (R01625, EC 2.7.8.-). Catalysed by 4'-phosphopantetheinyl transferase: 109788393, 109816332.
Pantetheine 4'-phosphate <=> Dephospho-CoA. Dephospho-CoA + H2O <=> Pantetheine 4'-phosphate + AMP (R03036, EC 3.6.1.9). Catalysed by ectonucleotide pyrophosphatase/phosphodiesterase family member 1/3: 109799633, 109806661.
Hexadecanoyl-[acp] <=> Hexadecenoyl-[acyl-carrier protein]. Hexadecanoyl-[acp] + 2 Reduced ferredoxin + Oxygen + 2 H+ <=> Hexadecenoyl-[acyl-carrier protein] + 2 Oxidized ferredoxin + 2 H2O (R08161, EC 1.14.19.2). Catalysed by acyl-[acyl-carrier protein] desaturase: 109791669, 109801125, 109801153, 109809188, 109814548.
Hexadecenoyl-[acyl-carrier protein] <=> (9Z)-Hexadecenoic acid. Hexadecenoyl-[acyl-carrier protein] + H2O <=> Acyl-carrier protein + (9Z)-Hexadecenoic acid (R08162, EC 3.1.2.14). Catalysed by fatty acyl-ACP thioesterase A: 109816385.
Acetyl-CoA <=> Malonyl-CoA. Malonyl-CoA <=> Acetyl-CoA + CO2 (R00233, EC 4.1.1.9). Catalysed by malonyl-CoA decarboxylase: 109803354.
Malonyl-CoA <=> Very-long-chain 3-oxoacyl-CoA. Very-long-chain acyl-CoA + Malonyl-CoA <=> Very-long-chain 3-oxoacyl-CoA + CO2 + CoA (R10825, EC 2.3.1.199). Catalysed by 3-ketoacyl-CoA synthase: 109791800, 109792891, 109794255, 109796791, KCS10 (109797390), 109797719, 109798930, 109800370, 109800836, KCS7 (109803215), KCS21 (109803797), 109804381, 109806452, KCS4 (109812001), 109812129, 109813156, 109816913, KCS19 (109819104).
Acetoacetyl-CoA <=> (S)-3-Hydroxybutanoyl-CoA. (S)-3-Hydroxybutanoyl-CoA + NADP+ <=> Acetoacetyl-CoA + NADPH + H+ (R01976, EC 1.1.1.157). Catalysed by 3-hydroxybutyryl-CoA dehydrogenase: 109812919.
beta-Sitosterol <=> Stigmasterol. beta-Sitosterol + NADPH + H+ + Oxygen <=> Stigmasterol + NADP+ + 2 H2O (R07489, EC 1.14.19.41). Catalysed by sterol 22-desaturase: 109789198.
Episterol <=> 5,7,24(28)-Ergostatrienol. Episterol + 2 Ferrocytochrome b5 + Oxygen + 2 H+ <=> 5,7,24(28)-Ergostatrienol + 2 Ferricytochrome b5 + 2 H2O (R07505). Catalysed by Delta7-sterol 5-desaturase: 109791074.
24-Methylenecholesterol <=> 24-epi-Campesterol. 24-Methylenecholesterol + NADPH + H+ <=> 24-epi-Campesterol + NADP+ (R11096, EC 1.3.1.-). Catalysed by Delta24-sterol reductase: DWF1.
24-epi-Campesterol <=> Brassicasterol. 24-epi-Campesterol + NADPH + H+ + Oxygen <=> Brassicasterol + NADP+ + 2 H2O (R11097, EC 1.14.19.41). Catalysed by sterol 22-desaturase: 109789198.
Carnosine <=> beta-Alanyl-N(pi)-methyl-L-histidine. S-Adenosyl-L-methionine + Carnosine <=> S-Adenosyl-L-homocysteine + beta-Alanyl-N(pi)-methyl-L-histidine (R02144, EC 2.1.1.22). Catalysed by carnosine N-methyltransferase: 109790494.
Methylmalonate <=> (R)-Methylmalonyl-CoA. Methylmalonate + CoA + ATP <=> (R)-Methylmalonyl-CoA + AMP + Diphosphate (R03383, EC 6.2.1.-). Catalysed by malonyl-CoA/methylmalonyl-CoA synthetase: AAE13 (109808002).
Propanoyl-CoA <=> 2-Methylacetoacetyl-CoA. Propanoyl-CoA + Acetyl-CoA <=> CoA + 2-Methylacetoacetyl-CoA (R00927, EC 2.3.1.16). Catalysed by acetyl-CoA acyltransferase 1: 109800286, 109812354.
Propanoyl-CoA <=> Enzyme N6-(S-propyldihydrolipoyl)lysine. Propanoyl-CoA + Enzyme N6-(dihydrolipoyl)lysine <=> CoA + Enzyme N6-(S-propyldihydrolipoyl)lysine (R10998, EC 2.3.1.168). Catalysed by 2-oxoisovalerate dehydrogenase E2 component (dihydrolipoyl transacylase): BCE2.
L-Glutamate <=> L-Glutamine. L-Glutamine + H2O <=> L-Glutamate + Ammonia (R00256, EC 6.3.5.5). Catalysed by carbamoyl-phosphate synthase large subunit: CARB; carbamoyl-phosphate synthase small subunit: CARA.
2-Oxoglutaramate <=> 2-Oxoglutarate. 2-Oxoglutaramate + H2O <=> 2-Oxoglutarate + Ammonia (R00269, EC 3.5.1.3). Catalysed by omega-amidase: 109793463.
2-Oxoglutarate <=> L-Glutamate. 2 L-Glutamate + NAD+ <=> L-Glutamine + 2-Oxoglutarate + NADH + H+ (R00093, EC 1.4.1.14). Catalysed by glutamate synthase (NADH): GLT1 (109796810), 109814577.
L-Glutamate <=> (S)-1-Pyrroline-5-carboxylate. (S)-1-Pyrroline-5-carboxylate + NAD+ + 2 H2O <=> L-Glutamate + NADH + H+ (R00707, EC 1.2.1.88). Catalysed by 1-pyrroline-5-carboxylate dehydrogenase: 109807911, 109808399.
2-Oxoglutarate <=> L-Glutamate. L-Glutamate + NAD+ + H2O <=> 2-Oxoglutarate + Ammonia + NADH + H+ (R00243, EC 1.4.1.3). Catalysed by glutamate dehydrogenase (NAD(P)+): 109801077, 109802024, 109804487, 109811811.
Glyoxylate <=> Glycolate. Glycolate + NADP+ <=> Glyoxylate + NADPH + H+ (R00465, EC 1.1.1.79). Catalysed by glyoxylate/hydroxypyruvate reductase: 109796136, 109798262, 109808564; glyoxylate/succinic semialdehyde reductase: GLYR2, 109808326.
(4R)-4-Hydroxy-2-oxoglutarate <=> L-erythro-4-Hydroxyglutamate. L-erythro-4-Hydroxyglutamate + 2-Oxoglutarate <=> (4R)-4-Hydroxy-2-oxoglutarate + L-Glutamate (R05052, EC 2.6.1.1). Catalysed by aspartate aminotransferase, chloroplastic: ASP5; aspartate aminotransferase, cytoplasmic: ASP3; aspartate aminotransferase, mitochondrial: ASP1, 109814125.
L-erythro-4-Hydroxyglutamate <=> L-1-Pyrroline-3-hydroxy-5-carboxylate. L-1-Pyrroline-3-hydroxy-5-carboxylate + NAD+ + 2 H2O <=> L-erythro-4-Hydroxyglutamate + NADH + H+ (R04444, EC 1.2.1.88). Catalysed by 1-pyrroline-5-carboxylate dehydrogenase: 109807911, 109808399.
L-erythro-4-Hydroxyglutamate <=> L-1-Pyrroline-3-hydroxy-5-carboxylate. L-1-Pyrroline-3-hydroxy-5-carboxylate + NADP+ + 2 H2O <=> L-erythro-4-Hydroxyglutamate + NADPH + H+ (R04445, EC 1.2.1.88). Catalysed by 1-pyrroline-5-carboxylate dehydrogenase: 109807911, 109808399.
L-erythro-4-Hydroxyglutamate <=> L-4-Hydroxyglutamate semialdehyde. L-erythro-4-Hydroxyglutamate + NADH + H+ <=> L-4-Hydroxyglutamate semialdehyde + NAD+ + H2O (R05051, EC 1.2.1.88). Catalysed by 1-pyrroline-5-carboxylate dehydrogenase: 109807911, 109808399.
L-Serine + Glyoxylate <=> Glycine + Hydroxypyruvate. L-Serine + Pyruvate <=> Hydroxypyruvate + L-Alanine (R00585, EC 2.6.1.51). Catalysed by alanine-glyoxylate transaminase / serine-glyoxylate transaminase / serine-pyruvate transaminase: AGT.
Pyridoxine <=> Pyridoxine phosphate. ATP + Pyridoxine <=> ADP + Pyridoxine phosphate (R01909, EC 2.7.1.35). Catalysed by pyridoxine kinase: SOS4 (109795333).
Pyridoxine <=> Pyridoxine phosphate. Pyridoxine + Orthophosphate <=> Pyridoxine phosphate + H2O (R01911, EC 3.1.3.74). Catalysed by pyridoxal phosphate phosphatase PHOSPHO2: 109799650, 109806584, 109808097, 109809630, 109809631.
Glycine <=> L-Threonine. L-Threonine <=> Glycine + Acetaldehyde (R00751, EC 4.1.2.48). Catalysed by threonine aldolase: THA1 (109793729), 109818199.
Hydrogen cyanide + L-Cysteine <=> 3-Cyano-L-alanine. L-Cysteine + Hydrogen cyanide <=> Hydrogen sulfide + 3-Cyano-L-alanine (R03524, EC 4.4.1.9). Catalysed by L-3-cyanoalanine synthase/ cysteine synthase: CYSC1.
3-Cyano-L-alanine <=> L-Aspartate. 3-Cyano-L-alanine + 2 H2O <=> L-Aspartate + Ammonia (R00486, EC 3.5.5.4). Catalysed by beta-cyano-L-alanine hydratase/nitrilase: 109799314.
Acetate <=> Acetyl adenylate. ATP + Acetate <=> Diphosphate + Acetyl adenylate (R00316, EC 6.2.1.1). Catalysed by acetyl-CoA synthetase: ACS; acetate/butyrate---CoA ligase: 109811435.
Acetyl adenylate <=> Acetyl-CoA. Acetyl adenylate + CoA <=> AMP + Acetyl-CoA (R00236, EC 6.2.1.1). Catalysed by acetyl-CoA synthetase: ACS; acetate/butyrate---CoA ligase: 109811435.
Acetaldehyde <=> Acetate. Acetaldehyde + NAD+ + H2O <=> Acetate + NADH + H+ (R00710, EC 1.2.1.3). Catalysed by aldehyde dehydrogenase (NAD+): 109789430, 109793120, 109793121, 109801228, 109806074, 109808064, 109808416, 109808506, 109809197, 109813397, ALDH3F1, ALDH3H1; aldehyde dehydrogenase family 7 member A1: ALDH7B4.
(R)-Lactate <=> Methylglyoxal. (R)-Lactate <=> Methylglyoxal + H2O (R09796, EC 4.2.1.130). Catalysed by D-lactate dehydratase: DJ1D (109799212).
Pyruvate <=> (R)-Lactate. (R)-Lactate + 2 Ferricytochrome c <=> Pyruvate + 2 Ferrocytochrome c + 2 H+ (R00197, EC 1.1.2.4). Catalysed by D-lactate dehydrogenase (cytochrome): 109798092.
Acetyl phosphate <=> Acetate. Acetyl phosphate + H2O <=> Acetate + Orthophosphate (R00317, EC 3.6.1.7). Catalysed by acylphosphatase: 109790444.
Pyruvate <=> Acetyl-CoA. Pyruvate + CoA + NAD+ <=> Acetyl-CoA + CO2 + NADH + H+ (R00209, EC 1.2.1.104). Catalysed by pyruvate dehydrogenase E1 component subunit alpha: 109790789, 109798020, 109801411, 109809069; pyruvate dehydrogenase E1 component subunit beta: 109789741, MAB1 (109802409), 109815293; dihydrolipoyl dehydrogenase: 109793046, LPD1, 109811008; pyruvate dehydrogenase E2 component (dihydrolipoyllysine-residue acetyltransferase): LTA3 (109789441), EMB3003 (109792863), LTA2 (109797986), 109802837.
Pyruvate <=> (S)-Lactate. (S)-Lactate + NAD+ <=> Pyruvate + NADH + H+ (R00703, EC 1.1.1.27). Catalysed by L-lactate dehydrogenase: 109801439, 109808619.
Pyruvate <=> L-Cysteine. L-Cysteine + H2O <=> Hydrogen sulfide + Pyruvate + Ammonia (R00782, EC 4.4.1.13, 4.4.1.28). Catalysed by cysteine-S-conjugate beta-lyase: CBL; L-cysteine desulfhydrase: 109794318, 109797560, LCD (109807724).
L-Cystine <=> Thiocysteine. L-Cystine + H2O <=> Pyruvate + Ammonia + Thiocysteine (R02408, EC 4.4.1.13). Catalysed by cysteine-S-conjugate beta-lyase: CBL.
L-Cysteate <=> 3-Sulfopyruvate. L-Cysteate + 2-Oxoglutarate <=> 3-Sulfopyruvate + L-Glutamate (R02433, EC 2.6.1.1). Catalysed by aspartate aminotransferase, chloroplastic: ASP5; aspartate aminotransferase, cytoplasmic: ASP3; aspartate aminotransferase, mitochondrial: ASP1, 109814125.
Pyruvate <=> Mercaptopyruvate. Mercaptopyruvate + Thioredoxin <=> Hydrogen sulfide + Pyruvate + Thioredoxin disulfide (R03105, EC 2.8.1.2). Catalysed by thiosulfate/3-mercaptopyruvate sulfurtransferase: MST1 (109818810).
D-Cysteine <=> Pyruvate. D-Cysteine + H2O <=> Hydrogen sulfide + Ammonia + Pyruvate (R01874, EC 4.4.1.15). Catalysed by D-cysteine desulfhydrase: 109799338, D-CDES (109799609).
3-Sulfinylpyruvate <=> 3-Sulfino-L-alanine. 3-Sulfino-L-alanine + 2-Oxoglutarate <=> 3-Sulfinylpyruvate + L-Glutamate (R02619, EC 2.6.1.1). Catalysed by aspartate aminotransferase, chloroplastic: ASP5; aspartate aminotransferase, cytoplasmic: ASP3; aspartate aminotransferase, mitochondrial: ASP1, 109814125.
L-Cysteine + [Enzyme]-cysteine <=> [Enzyme]-S-sulfanylcysteine. [Enzyme]-cysteine + L-Cysteine <=> [Enzyme]-S-sulfanylcysteine + L-Alanine (R07460, EC 2.8.1.7). Catalysed by cysteine desulfurase: NFS1 (109801397).
3-Sulfino-L-alanine <=> Hypotaurine. 3-Sulfino-L-alanine <=> Hypotaurine + CO2 (R02466, EC 4.1.1.15). Catalysed by glutamate decarboxylase: 109790243, 109796053, 109796723, 109805055, 109805069, 109812109, 109814176, 109817652.
Taurine <=> L-Cysteate. L-Cysteate <=> Taurine + CO2 (R01682, EC 4.1.1.15). Catalysed by glutamate decarboxylase: 109790243, 109796053, 109796723, 109805055, 109805069, 109812109, 109814176, 109817652.
Hypotaurine <=> Taurine. Hypotaurine + NADPH + H+ + Oxygen <=> Taurine + NADP+ + H2O (R12959, EC 1.8.1.-). Catalysed by dimethylaniline monooxygenase (N-oxide forming) / hypotaurine monooxygenase: 109791827, 109807584, 109816938, 109817456.
Mercaptopyruvate <=> L-Cysteine. L-Cysteine + 2-Oxoglutarate <=> Mercaptopyruvate + Glutamate (R00896, EC 2.6.1.1). Catalysed by aspartate aminotransferase, chloroplastic: ASP5; aspartate aminotransferase, cytoplasmic: ASP3; aspartate aminotransferase, mitochondrial: ASP1, 109814125.
Phosphoenolpyruvate <=> Pyruvate. Nucleoside triphosphate + Pyruvate <=> NDP + Phosphoenolpyruvate (R02320, EC 2.7.1.40). Catalysed by pyruvate kinase: 109787759, 109789442, 109795043, 109795302, 109795505, 109796871, 109801384, 109808229, PKP-ALPHA, 109812545, 109813735, 109818531, 109818694.
Oxaloacetate <=> L-Aspartate. L-Aspartate + H2O + Oxygen <=> Oxaloacetate + Ammonia + Hydrogen peroxide (R00357, EC 1.4.3.16). Catalysed by L-aspartate oxidase: AO.
Glyoxylate <=> Glycolate. Glycolate + NAD+ <=> Glyoxylate + NADH + H+ (R00717, EC 1.1.1.29). Catalysed by glycerate dehydrogenase: HPR.
2-Oxoglutarate <=> Succinyl-CoA. 2-Oxoglutarate + CoA + NAD+ <=> Succinyl-CoA + CO2 + NADH + H+ (R08549, EC 1.2.1.105). Catalysed by 2-oxoglutarate dehydrogenase E1 component: 109812391, 109815916; dihydrolipoyl dehydrogenase: 109793046, LPD1, 109811008; 2-oxoglutarate dehydrogenase E2 component (dihydrolipoamide succinyltransferase): 109818236.
trans,trans-Farnesyl diphosphate <=> Squalene. 2 trans,trans-Farnesyl diphosphate + NADPH + H+ <=> Squalene + 2 Diphosphate + NADP+ (R06223, EC 2.5.1.21). Catalysed by farnesyl-diphosphate farnesyltransferase: 109818400.
trans,trans-Farnesyl diphosphate <=> Nerolidol. trans,trans-Farnesyl diphosphate + H2O <=> Nerolidol + Diphosphate (R08374, EC 4.2.3.48). Catalysed by (3S,6E)-nerolidol synthase: 109814060, 109817871, 109817878.
Lanosterol <=> 4,4-Dimethyl-5alpha-cholesta-8,14,24-trien-3beta-ol. Lanosterol + 6 Reduced ferredoxin + 6 H+ + 3 Oxygen <=> 4,4-Dimethyl-5alpha-cholesta-8,14,24-trien-3beta-ol + Formate + 6 Oxidized ferredoxin + 4 H2O (R12323, EC 1.14.15.36). Catalysed by sterol 14alpha-demethylase: 109788471.
Zymosterol <=> 5alpha-Cholesta-7,24-dien-3beta-ol (R04804, EC 5.3.3.5). Catalysed by cholestenol Delta-isomerase: HYD1.
Desmosterol <=> Cholesterol. Cholesterol + NADP+ <=> Desmosterol + H+ + NADPH (R01457, EC 1.3.1.72). Catalysed by Delta24-sterol reductase: DWF1.
7-Dehydrodesmosterol <=> 7-Dehydrocholesterol. 7-Dehydrodesmosterol + NADPH + H+ <=> 7-Dehydrocholesterol + NADP+ (R07507, EC 1.3.1.72). Catalysed by Delta24-sterol reductase: DWF1.
Lathosterol <=> 5alpha-Cholesta-7,24-dien-3beta-ol. Lathosterol + NADP+ <=> 5alpha-Cholesta-7,24-dien-3beta-ol + NADPH + H+ (R05703, EC 1.3.1.72). Catalysed by Delta24-sterol reductase: DWF1.
2-Methylpropanoyl-CoA <=> 2-Methylprop-2-enoyl-CoA. 2-Methylpropanoyl-CoA + Acceptor <=> 2-Methylprop-2-enoyl-CoA + Reduced acceptor (R02661, EC 1.3.8.7). Catalysed by acyl-CoA dehydrogenase: IBR3.
2-Methylprop-2-enoyl-CoA <=> (S)-3-Hydroxyisobutyryl-CoA. 2-Methylprop-2-enoyl-CoA + H2O <=> (S)-3-Hydroxyisobutyryl-CoA (R04224, EC 4.2.1.17). Catalysed by enoyl-CoA hydratase: ECHIA.
(S)-3-Hydroxyisobutyryl-CoA <=> (S)-3-Hydroxyisobutyrate. (S)-3-Hydroxyisobutyryl-CoA + H2O <=> CoA + (S)-3-Hydroxyisobutyrate (R05064, EC 3.1.2.4). Catalysed by 3-hydroxyisobutyryl-CoA hydrolase: 109790644, 109793712, 109799848, 109803422, 109811258.
(S)-3-Hydroxyisobutyrate <=> (S)-Methylmalonate semialdehyde. (S)-3-Hydroxyisobutyrate + NAD+ <=> (S)-Methylmalonate semialdehyde + NADH + H+ (R05066, EC 1.1.1.31). Catalysed by 3-hydroxyisobutyrate dehydrogenase: 109799608, 114914872; 3-hydroxyisobutyrate/3-hydroxypropionate dehydrogenase: 109803365.
(S)-Methylmalonate semialdehyde <=> Propanoyl-CoA. (S)-Methylmalonate semialdehyde + CoA + NAD+ <=> Propanoyl-CoA + CO2 + NADH + H+ (R00935, EC 1.2.1.27). Catalysed by malonate-semialdehyde dehydrogenase (acetylating) / methylmalonate-semialdehyde dehydrogenase: 109803240, 109803242, ALDH6B2.
(S)-Methylmalonate semialdehyde <=> Methylmalonate. (S)-Methylmalonate semialdehyde + NAD+ + H2O <=> Methylmalonate + NADH + H+ (R03869, EC 1.2.1.3). Catalysed by aldehyde dehydrogenase (NAD+): 109789430, 109793120, 109793121, 109801228, 109806074, 109808064, 109808416, 109808506, 109809197, 109813397, ALDH3F1, ALDH3H1; aldehyde dehydrogenase family 7 member A1: ALDH7B4.
2-Methylpropanoyl-CoA <=> [Dihydrolipoyllysine-residue (2-methylpropanoyl)transferase] S-(2-methylpropanoyl)dihydrolipoyllysine. 2-Methylpropanoyl-CoA + Enzyme N6-(dihydrolipoyl)lysine <=> CoA + [Dihydrolipoyllysine-residue (2-methylpropanoyl)transferase] S-(2-methylpropanoyl)dihydrolipoyllysine (R02662, EC 2.3.1.168). Catalysed by 2-oxoisovalerate dehydrogenase E2 component (dihydrolipoyl transacylase): BCE2.
(9Z,12Z,15Z)-Octadecatrienoic acid <=> Phosphatidylcholine. Phosphatidylcholine + H2O <=> 1-Acyl-sn-glycero-3-phosphocholine + (9Z,12Z,15Z)-Octadecatrienoic acid (R07859, EC 3.1.1.4). Catalysed by secretory phospholipase A2: PLA2-ALPHA (109805765); TAG lipase / steryl ester hydrolase / phospholipase A2 / LPA acyltransferase: 109805849, 109816384.
Phosphatidylcholine <=> Phosphatidate. Phosphatidylcholine + H2O <=> Phosphatidate + Choline (R01310, EC 3.1.4.4). Catalysed by phospholipase D1/2: 109794134, PLDDELTA (109801527), PLDGAMMA1 (109801533), 109802026, 109802134, 109803936, PLDEPSILON (109806413), 109807569, 109807653, 109808424, 109808838, 109812392, PLDP1 (109817606), 109817673, 109817674; phospholipase D3/4: 109817099.
(9Z,12Z,15Z)-Octadecatrienoic acid <=> Phosphatidylcholine. Phosphatidylcholine + H2O <=> 2-Acyl-sn-glycero-3-phosphocholine + (9Z,12Z,15Z)-Octadecatrienoic acid (R07860, EC 3.1.1.32). Catalysed by phospholipase A1: 109788807, 109807300, 109807301, 109807302, 109817903; phospholipase A1: 109789039, LCAT3 (109802543).
Phenylpyruvate <=> 2-Hydroxyphenylacetate. Phenylpyruvate + Oxygen <=> 2-Hydroxyphenylacetate + CO2 (R01372, EC 1.13.11.27). Catalysed by 4-hydroxyphenylpyruvate dioxygenase: PDS1.
Phenylpyruvate <=> 2-Hydroxy-3-phenylpropenoate (R01378, EC 5.3.2.1). Catalysed by phenylpyruvate tautomerase: 109802349, 109802604, 109809139, 109818158.
